# Biosynthesis of secondary metabolites - Bacillus cereus 03BB102 (part 2 of 3)
KEGG pathway bcx01110
Organism: Bacillus cereus 03BB102 (Prokaryotes > Bacteria > Bacilli > Bacillus)
Projected from a reference pathway through KEGG orthologs, so not all of it need apply to this organism.

dTDP-L-Rha biosynthesis, Glc-1P => dTDP-L-Rha (module M00793, complete in this genome)
2. dTDP-glucose <=> dTDP-4-oxo-6-deoxy-D-glucose. dTDP-glucose <=> dTDP-4-oxo-6-deoxy-D-glucose + H2O (R06513, EC 4.2.1.46). Catalysed by dTDP-glucose 4,6-dehydratase: rfbB (BCA_1259).
3. dTDP-4-oxo-6-deoxy-D-glucose <=> dTDP-4-dehydro-beta-L-rhamnose (R06514, EC 5.1.3.13). Catalysed by dTDP-4-dehydrorhamnose 3,5-epimerase: rfbC (BCA_1258).
4. dTDP-4-dehydro-beta-L-rhamnose <=> dTDP-L-rhamnose. dTDP-L-rhamnose + NADP+ <=> dTDP-4-dehydro-beta-L-rhamnose + NADPH + H+ (R02777, EC 1.1.1.133). Catalysed by dTDP-4-dehydrorhamnose reductase: rfbD (BCA_1260).

C10-C20 isoprenoid biosynthesis, bacteria (module M00364, complete in this genome)
1. Dimethylallyl diphosphate + Isopentenyl diphosphate <=> Geranyl diphosphate. Dimethylallyl diphosphate + Isopentenyl diphosphate <=> Diphosphate + Geranyl diphosphate (R01658, EC 2.5.1.1). Catalysed by geranylgeranyl diphosphate synthase, type II: ispA (BCA_4287).
2. Geranyl diphosphate + Isopentenyl diphosphate <=> trans,trans-Farnesyl diphosphate. Geranyl diphosphate + Isopentenyl diphosphate <=> Diphosphate + trans,trans-Farnesyl diphosphate (R02003, EC 2.5.1.10). Catalysed by geranylgeranyl diphosphate synthase, type II: ispA.
3. trans,trans-Farnesyl diphosphate + Isopentenyl diphosphate <=> Geranylgeranyl diphosphate. trans,trans-Farnesyl diphosphate + Isopentenyl diphosphate <=> Diphosphate + Geranylgeranyl diphosphate (R02061, EC 2.5.1.29). Catalysed by geranylgeranyl diphosphate synthase, type II: ispA.

Kanosamine biosynthesis, glucose-6P => kanosamine (module M00877, complete in this genome)
1. D-Glucose 6-phosphate <=> 3-Dehydro-D-glucose 6-phosphate. D-Glucose 6-phosphate + NAD+ <=> 3-Dehydro-D-glucose 6-phosphate + NADH + H+ (R10519, EC 1.1.1.361). Catalysed by glucose-6-phosphate 3-dehydrogenase: BCA_3324.
2. 3-Dehydro-D-glucose 6-phosphate <=> Kanosamine 6-phosphate. Kanosamine 6-phosphate + 2-Oxoglutarate <=> 3-Dehydro-D-glucose 6-phosphate + L-Glutamate (R10698, EC 2.6.1.104). Catalysed by 3-dehydro-glucose-6-phosphate---glutamate transaminase: BCA_3326.
3. Kanosamine 6-phosphate <=> Kanosamine. Kanosamine 6-phosphate + H2O <=> Kanosamine + Orthophosphate (R10547, EC 3.1.3.92). Catalysed by kanosamine-6-phosphate phosphatase: BCA_3325.

Cysteine biosynthesis, serine => cysteine (module M00021, complete in this genome)
1. L-Serine <=> O-Acetyl-L-serine. L-Serine + Acetyl-CoA <=> O-Acetyl-L-serine + CoA (R00586, EC 2.3.1.30). Catalysed by serine O-acetyltransferase: cysE (BCA_0117).
2. O-Acetyl-L-serine + Hydrogen sulfide <=> L-Cysteine. O-Acetyl-L-serine + Hydrogen sulfide <=> L-Cysteine + Acetate (R00897, EC 2.5.1.47). Catalysed by cysteine synthase: cysK1 (BCA_0080), cysK2 (BCA_1839).

Heme biosynthesis, plants and bacteria, glutamate => heme (module M00121, partly present)
1. L-Glutamate <=> L-Glutamyl-tRNA(Glu). Reaction R05578. No gene is listed for this step.
2. L-Glutamyl-tRNA(Glu) <=> (S)-4-Amino-5-oxopentanoate. Reaction R04109 (hemA), as in step 1 of module M00846.
3. (S)-4-Amino-5-oxopentanoate <=> 5-Aminolevulinate. Reaction R02272 (hemL1, hemL2), as in step 2 of module M00846.
4. 5-Aminolevulinate <=> Porphobilinogen. Reaction R00036 (hemB), as in step 3 of module M00846.
5. Porphobilinogen <=> Hydroxymethylbilane. Reaction R00084 (hemC), as in step 4 of module M00846.
6. Hydroxymethylbilane <=> Uroporphyrinogen III. Reaction R03165 (hemD, BCA_2228), as in step 5 of module M00846.
7. Uroporphyrinogen III <=> Coproporphyrinogen III. Uroporphyrinogen III <=> Coproporphyrinogen III + 4 CO2 (R03197, EC 4.1.1.37). Catalysed by uroporphyrinogen decarboxylase: hemE (BCA_1118).
8. Coproporphyrinogen III <=> Protoporphyrinogen IX. Coproporphyrinogen III + 2 S-Adenosyl-L-methionine <=> Protoporphyrinogen IX + 2 CO2 + 2 L-Methionine + 2 5'-Deoxyadenosine (R06895, EC 1.3.98.3). Catalysed by oxygen-independent coproporphyrinogen III oxidase: BCA_0928, hemN (BCA_4428).
9. Protoporphyrinogen IX <=> Protoporphyrin. Protoporphyrinogen IX + 3 Oxygen <=> Protoporphyrin + 3 Hydrogen peroxide (R03222, EC 1.3.3.4). Catalysed by protoporphyrinogen/coproporphyrinogen III oxidase: hemY1 (BCA_1120), hemY2 (BCA_2486).
10. Protoporphyrin <=> Heme. Protoporphyrin + Fe2+ <=> Heme + 2 H+ (R00310, EC 4.98.1.1). Catalysed by protoporphyrin/coproporphyrin ferrochelatase: hemH1 (BCA_1119), hemH2 (BCA_1197).

Ornithine-ammonia cycle (module M00978, partly present)
1. Ammonia <=> L-Glutamine. ATP + L-Glutamate + Ammonia <=> ADP + Orthophosphate + L-Glutamine (R00253, EC 6.3.1.2). Catalysed by glutamine synthetase: glnA (BCA_3794).
2. L-Glutamine <=> Carbamoyl phosphate. 2 ATP + L-Glutamine + HCO3- + H2O <=> 2 ADP + Orthophosphate + L-Glutamate + Carbamoyl phosphate (R00575, EC 6.3.5.5). Catalysed by carbamoyl-phosphate synthase large subunit: carB (BCA_3987); carbamoyl-phosphate synthase small subunit: BCA_3988.
3. Carbamoyl phosphate <=> L-Citrulline. Carbamoyl phosphate + L-Ornithine <=> Orthophosphate + L-Citrulline (R01398, EC 2.1.3.3). Catalysed by ornithine carbamoyltransferase: argF (BCA_4241).
4. L-Citrulline <=> N-(L-Arginino)succinate. ATP + L-Citrulline + L-Aspartate <=> AMP + Diphosphate + N-(L-Arginino)succinate (R01954, EC 6.3.4.5). Catalysed by argininosuccinate synthase: argG (BCA_4746).
5. N-(L-Arginino)succinate <=> L-Arginine. N-(L-Arginino)succinate <=> Fumarate + L-Arginine (R01086, EC 4.3.2.1). Catalysed by argininosuccinate lyase: argH1 (BCA_3643), argH (BCA_4745).
6. L-Arginine <=> CO2 + Ammonia. Reaction R13308. No gene is listed for this step.

Trehalose biosynthesis, D-glucose-1P => trehalose (module M00565, partly present)
1. D-Glucose 1-phosphate <=> ADP-glucose. ATP + D-Glucose 1-phosphate <=> Diphosphate + ADP-glucose (R00948, EC 2.7.7.27). Catalysed by glucose-1-phosphate adenylyltransferase: glgD (BCA_5000), glgC (BCA_5001).
2. ADP-glucose <=> Amylose. ADP-glucose + Amylose <=> ADP + Amylose (R02421, EC 2.4.1.21). Catalysed by starch synthase: glgA (BCA_4999).
3. Amylose <=> Starch (R02110, EC 2.4.1.18). Catalysed by 1,4-alpha-glucan branching enzyme: glgB (BCA_5002).
4. Starch <=> Maltodextrin. Reaction R11261. No gene is listed for this step.
5. Maltodextrin <=> 1-alpha-D-[(1->4)-alpha-D-Glucosyl](n-1)-alpha-D-glucopyranoside. Reaction R01824. No gene is listed for this step.
6. 1-alpha-D-[(1->4)-alpha-D-Glucosyl](n-1)-alpha-D-glucopyranoside <=> alpha,alpha-Trehalose. Reaction R11256. No gene is listed for this step.

Further reactions
  3-Oxo-OPC8-CoA <=> OPC6-CoA. OPC6-CoA + Acetyl-CoA <=> CoA + 3-Oxo-OPC8-CoA (R07891, EC 2.3.1.16). Catalysed by acetyl-CoA acyltransferase: BCA_5153.
  3-Oxo-OPC6-CoA <=> OPC4-CoA. OPC4-CoA + Acetyl-CoA <=> CoA + 3-Oxo-OPC6-CoA (R07895, EC 2.3.1.16). Catalysed by acetyl-CoA acyltransferase: BCA_5153.
  3-Oxo-OPC4-CoA <=> (+)-7-Isojasmonic acid CoA. (+)-7-Isojasmonic acid CoA + Acetyl-CoA <=> CoA + 3-Oxo-OPC4-CoA (R07899, EC 2.3.1.16). Catalysed by acetyl-CoA acyltransferase: BCA_5153.
  Acetyl-CoA <=> Acetoacetyl-CoA. 2 Acetyl-CoA <=> CoA + Acetoacetyl-CoA (R00238, EC 2.3.1.16, 2.3.1.9). Catalysed by acetyl-CoA C-acetyltransferase: BCA_3720, BCA_4134, BCA_5494; acetyl-CoA acyltransferase: BCA_5153.
  2-Phosphoglycolate <=> Glycolate. 2-Phosphoglycolate + H2O <=> Glycolate + Orthophosphate (R01334, EC 3.1.3.18). Catalysed by phosphoglycolate phosphatase: BCA_0397, BCA_2304, BCA_2315.
  Glycolate + Oxygen <=> Glyoxylate + Hydrogen peroxide (R00475, EC 1.1.3.15). Catalysed by glycolate dehydrogenase FAD-linked subunit: glcD (BCA_1348); glycolate dehydrogenase iron-sulfur subunit: BCA_1347.
  Hydrogen peroxide <=> Oxygen. 2 Hydrogen peroxide <=> Oxygen + 2 H2O (R00009, EC 1.11.1.6). Catalysed by catalase: BCA_0903, katB (BCA_1198), BCA_3095.
  Glycine <=> L-Serine. 5,10-Methylenetetrahydrofolate + Glycine + H2O <=> Tetrahydrofolate + L-Serine (R00945, EC 2.1.2.1). Catalysed by glycine hydroxymethyltransferase: glyA (BCA_5461).
  Hydroxypyruvate <=> D-Glycerate. D-Glycerate + NAD+ <=> Hydroxypyruvate + NADH + H+ (R01388, EC 1.1.1.81). Catalysed by glyoxylate/hydroxypyruvate/2-ketogluconate reductase: BCA_5040.
  Hydroxypyruvate <=> D-Glycerate. D-Glycerate + NADP+ <=> Hydroxypyruvate + NADPH + H+ (R01392, EC 1.1.1.79, 1.1.1.81). Catalysed by glyoxylate/hydroxypyruvate/2-ketogluconate reductase: BCA_5040.
  Glycine <=> Ammonia. Glycine + Tetrahydrofolate + NAD+ <=> 5,10-Methylenetetrahydrofolate + Ammonia + CO2 + NADH + H+ (R01221, EC 1.4.1.27). Catalysed by glycine cleavage system P protein (glycine dehydrogenase) subunit 1: yqhJ (BCA_4335); glycine cleavage system P protein (glycine dehydrogenase) subunit 2: yqhK (BCA_4334); dihydrolipoyl dehydrogenase: acoL (BCA_2855), pdhD (BCA_4074), bfmbC (BCA_4272); glycine cleavage system T protein (aminomethyltransferase): gcvT (BCA_4336); glycine cleavage system H protein: gcvH (BCA_5126).
  2-Methoxy-6-all-trans-polyprenyl-1,4-benzoquinol <=> 5-Methoxy-2-methyl-3-(all-trans-polyprenyl)benzene-1,4-diol. S-Adenosyl-L-methionine + 2-Methoxy-6-all-trans-polyprenyl-1,4-benzoquinol <=> S-Adenosyl-L-homocysteine + 5-Methoxy-2-methyl-3-(all-trans-polyprenyl)benzene-1,4-diol (R09737, EC 2.1.1.201). Catalysed by demethylmenaquinone methyltransferase / 2-methoxy-6-polyprenyl-1,4-benzoquinol methylase: menG.
  3,4-Dihydroxy-L-phenylalanine <=> 4,5-seco-Dopa. 3,4-Dihydroxy-L-phenylalanine + Oxygen <=> 4,5-seco-Dopa (R08836, EC 1.13.11.-). Catalysed by 4,5-DOPA dioxygenase extradiol: BCA_1865.
  D-Fructose 6-phosphate <=> D-Mannose 6-phosphate. D-Mannose 6-phosphate <=> D-Fructose 6-phosphate (R00772, EC 5.3.1.8). Catalysed by mannose-6-phosphate isomerase: manA_1 (BCA_5403), manA_2 (BCA_5409).
  D-Mannose 6-phosphate <=> D-Mannose 1-phosphate (R01818, EC 5.4.2.8). Catalysed by mannose-1-phosphate guanylyltransferase / phosphomannomutase: BCA_4378.
  D-Mannose 1-phosphate <=> GDP-mannose. GTP + D-Mannose 1-phosphate <=> Diphosphate + GDP-mannose (R00885, EC 2.7.7.13). Catalysed by mannose-1-phosphate guanylyltransferase: BCA_5410; mannose-1-phosphate guanylyltransferase / phosphomannomutase: BCA_4378.
  Anthraniloyl-CoA <=> 2-Methylquinolin-4-ol. Anthraniloyl-CoA + 2 Malonyl-CoA <=> 2-Methylquinolin-4-ol + 3 CO2 + 3 CoA (R12049, EC 2.3.1.-). Catalysed by acyl carrier protein: acpP (BCA_3950).
  Indoleglycerol phosphate <=> Indole. Indoleglycerol phosphate <=> Indole + D-Glyceraldehyde 3-phosphate (R02340, EC 4.2.1.20). Catalysed by tryptophan synthase alpha chain: trpA; tryptophan synthase beta chain: trpB.
  L-Methionine <=> S-Adenosyl-L-methionine. Orthophosphate + Diphosphate + S-Adenosyl-L-methionine <=> ATP + L-Methionine + H2O (R00177, EC 2.5.1.6). Catalysed by S-adenosylmethionine synthetase: metK (BCA_4891).
  L-4-Hydroxyphenylglycine + L-Arginine + L-Serine <=> Nocardicin G. 5 ATP + 3 L-4-Hydroxyphenylglycine + L-Arginine + L-Serine + H2O <=> 5 AMP + 5 Diphosphate + Nocardicin G + L-4-Hydroxyphenylglycyl-L-arginine (R10880). Catalysed by MbtH protein: BCA_2440.
  Chorismate <=> Prephenate (R01715, EC 5.4.99.5). Catalysed by 3-deoxy-7-phosphoheptulonate synthase / chorismate mutase: BCA_3029.
  Prephenate <=> Phenylpyruvate. Prephenate <=> Phenylpyruvate + H2O + CO2 (R01373, EC 4.2.1.51). Catalysed by prephenate dehydratase: pheA (BCA_4546).
  Phenylpyruvate <=> L-Phenylalanine. L-Phenylalanine + 2-Oxoglutarate <=> Phenylpyruvate + L-Glutamate (R00694, EC 2.6.1.1, 2.6.1.9). Catalysed by aspartate aminotransferase: aspB (BCA_1604); histidinol-phosphate aminotransferase: hisC1, hisC2.
  Fe-coproporphyrin III <=> Heme. Fe-coproporphyrin III + 2 S-Adenosyl-L-methionine <=> Heme + 2 CO2 + 2 5'-Deoxyadenosine + 2 L-Methionine (R12002, EC 1.3.98.6). Catalysed by AdoMet-dependent heme synthase: BCA_1941.
  Fe-coproporphyrin III <=> Heme. Fe-coproporphyrin III + 2 Hydrogen peroxide <=> Heme + 2 CO2 + 4 H2O (R11522, EC 1.3.98.5). Catalysed by hydrogen peroxide-dependent heme synthase: BCA_5540.
  L-Arogenate <=> L-Phenylalanine. L-Arogenate <=> L-Phenylalanine + H2O + CO2 (R00691, EC 4.2.1.51). Catalysed by prephenate dehydratase: pheA.
  trans,trans-Farnesyl diphosphate <=> di-trans,poly-cis-Undecaprenyl diphosphate. trans,trans-Farnesyl diphosphate + 8 Isopentenyl diphosphate <=> di-trans,poly-cis-Undecaprenyl diphosphate + 8 Diphosphate (R06447, EC 2.5.1.31). Catalysed by undecaprenyl diphosphate synthase: uppS (BCA_3922).
  trans,trans-Farnesyl diphosphate <=> all-trans-Heptaprenyl diphosphate. trans,trans-Farnesyl diphosphate + 4 Isopentenyl diphosphate <=> all-trans-Heptaprenyl diphosphate + 4 Diphosphate (R09247, EC 2.5.1.30). Catalysed by heptaprenyl diphosphate synthase component 1: BCA_1571; heptaprenyl diphosphate synthase component 2: hepT (BCA_1573).
  Acyl-carrier protein + Malonyl-CoA <=> Malonyl-[acyl-carrier protein]. Malonyl-CoA + Acyl-carrier protein <=> CoA + Malonyl-[acyl-carrier protein] (R01626, EC 2.3.1.39). Catalysed by [acyl-carrier-protein] S-malonyltransferase: fabD (BCA_3952).
  Acetyl-CoA <=> Malonyl-CoA. ATP + Acetyl-CoA + HCO3- <=> ADP + Orthophosphate + Malonyl-CoA (R00742, EC 6.4.1.2). Catalysed by acetyl-CoA carboxylase, biotin carboxylase subunit: BCA_2632, accC (BCA_4293); acetyl-CoA carboxylase carboxyl transferase subunit alpha: accA (BCA_4710); acetyl-CoA carboxylase carboxyl transferase subunit beta: accD (BCA_4711); acetyl-CoA carboxylase biotin carboxyl carrier protein: BCA_2633, accB (BCA_4294).
  Acetaldehyde <=> Acetate. Acetaldehyde + NAD+ + H2O <=> Acetate + NADH + H+ (R00710, EC 1.2.1.3). Catalysed by aldehyde dehydrogenase (NAD+): BCA_1336, BCA_2912, dhaS (BCA_3648).
  Acetate <=> Acetyl-CoA. ATP + Acetate + CoA <=> AMP + Diphosphate + Acetyl-CoA (R00235, EC 6.2.1.1). Catalysed by acetyl-CoA synthetase: BCA_2637, BCA_4760, acsA (BCA_4780).
  Propanoyl-CoA + Acetyl-CoA <=> 2-Methylacetoacetyl-CoA. Propanoyl-CoA + Acetyl-CoA <=> CoA + 2-Methylacetoacetyl-CoA (R00927, EC 2.3.1.16). Catalysed by acetyl-CoA acyltransferase: BCA_5153.
  Malonyl-CoA <=> Dodecanoyl-[acyl-carrier protein]. Malonyl-CoA + Acetyl-CoA <=> Dodecanoyl-[acyl-carrier protein] (R11671). Catalysed by 3-oxoacyl-[acyl-carrier protein] reductase: BCA_0214, BCA_1854, BCA_3419, BCA_3649, BCA_3882, fabG (BCA_3951), BCA_4740; enoyl-[acyl-carrier protein] reductase I: fabI (BCA_1261); [acyl-carrier-protein] S-malonyltransferase: fabD.
  L-Aspartate <=> Oxaloacetate. L-Aspartate + 2-Oxoglutarate <=> Oxaloacetate + L-Glutamate (R00355, EC 2.6.1.1). Catalysed by aspartate aminotransferase: aspB.
  Oxaloacetate <=> Phosphoenolpyruvate. ATP + Oxaloacetate <=> ADP + Phosphoenolpyruvate + CO2 (R00341, EC 4.1.1.49). Catalysed by phosphoenolpyruvate carboxykinase (ATP): pckA (BCA_4894).
  sn-Glycerol 1-phosphate <=> Heptaprenylglyceryl phosphate. sn-Glycerol 1-phosphate + all-trans-Heptaprenyl diphosphate <=> Heptaprenylglyceryl phosphate + Diphosphate (R12699, EC 2.5.1.-). Catalysed by heptaprenylglyceryl phosphate synthase: BCA_0377.
  Heptaprenylglycerol <=> Diacetylheptaprenylglycerol. Heptaprenylglycerol + 2 Acetyl-CoA <=> Diacetylheptaprenylglycerol + 2 CoA (R12701, EC 2.3.1.-). Catalysed by heptaprenylglycerol acetyltransferase: BCA_5288.
  Pyruvate <=> Phosphoenolpyruvate. ATP + Pyruvate <=> ADP + Phosphoenolpyruvate (R00200, EC 2.7.1.40). Catalysed by pyruvate kinase: pykA1 (BCA_3417), pyk (BCA_4708).
  Pyruvate <=> Acetyl-CoA. Pyruvate + CoA + NAD+ <=> Acetyl-CoA + CO2 + NADH + H+ (R00209, EC 1.2.1.104). Catalysed by pyruvate dehydrogenase E1 component subunit alpha: pdhA (BCA_4077); pyruvate dehydrogenase E1 component subunit beta: pdhB (BCA_4076); dihydrolipoyl dehydrogenase: acoL, pdhD, bfmbC; pyruvate dehydrogenase E2 component (dihydrolipoyllysine-residue acetyltransferase): acoC (BCA_2856), pdhC (BCA_4075).
  Pyruvate <=> Acetyl-CoA. 2 Reduced ferredoxin + Acetyl-CoA + CO2 + 2 H+ <=> 2 Oxidized ferredoxin + Pyruvate + CoA (R01196, EC 1.2.7.11). Catalysed by 2-oxoglutarate/2-oxoacid ferredoxin oxidoreductase subunit alpha: BCA_3871; 2-oxoglutarate/2-oxoacid ferredoxin oxidoreductase subunit beta: BCA_3870.
  Dopamine <=> 3,4-Dihydroxyphenylacetaldehyde. Dopamine + H2O + Oxygen <=> 3,4-Dihydroxyphenylacetaldehyde + Ammonia + Hydrogen peroxide (R04300, EC 1.4.3.4). Catalysed by monoamine oxidase: BCA_1990, BCA_2099.
  L-Tyrosine <=> 3-(4-Hydroxyphenyl)pyruvate. L-Tyrosine + 2-Oxoglutarate <=> 3-(4-Hydroxyphenyl)pyruvate + L-Glutamate (R00734, EC 2.6.1.1, 2.6.1.9). Catalysed by aspartate aminotransferase: aspB; histidinol-phosphate aminotransferase: hisC1, hisC2.
  Dimethylallyl diphosphate <=> tRNA containing 6-isopentenyladenosine. Dimethylallyl diphosphate + tRNA adenine <=> Diphosphate + tRNA containing 6-isopentenyladenosine (R01122, EC 2.5.1.75). Catalysed by tRNA dimethylallyltransferase: miaA (BCA_3804).
  Dimethylallyl diphosphate <=> 1-Hydroxy-2-methyl-2-butenyl 4-diphosphate. Dimethylallyl diphosphate + 2 Oxidized ferredoxin + H2O <=> 1-Hydroxy-2-methyl-2-butenyl 4-diphosphate + 2 Reduced ferredoxin + 2 H+ (R08210, EC 1.17.7.4). Catalysed by 4-hydroxy-3-methylbut-2-en-1-yl diphosphate reductase: ispH.
  Menaquinone <=> Menaquinol. Menaquinone + H+ + NADH <=> Menaquinol + NAD+ (R02964, EC 1.6.5.2). Catalysed by NAD(P)H dehydrogenase (quinone): BCA_3394, BCA_5090.
  Isochorismate <=> (2S,3S)-2,3-Dihydro-2,3-dihydroxybenzoate. Isochorismate + H2O <=> (2S,3S)-2,3-Dihydro-2,3-dihydroxybenzoate + Pyruvate (R03037, EC 3.3.2.1). Catalysed by bifunctional isochorismate lyase / aryl carrier protein: bacB (BCA_2438).
  (2S,3S)-2,3-Dihydro-2,3-dihydroxybenzoate <=> 2,3-Dihydroxybenzoate. (2S,3S)-2,3-Dihydro-2,3-dihydroxybenzoate + NAD+ <=> 2,3-Dihydroxybenzoate + NADH + H+ (R01505, EC 1.3.1.28). Catalysed by 2,3-dihydro-2,3-dihydroxybenzoate dehydrogenase: bacA (BCA_2435).
  2,3-Dihydroxybenzoate <=> Enterochelin. 6 ATP + 3 2,3-Dihydroxybenzoate + 3 L-Serine <=> Enterochelin + 6 AMP + 6 Diphosphate (R07644, EC 6.3.2.14). Catalysed by bifunctional isochorismate lyase / aryl carrier protein: bacB; 2,3-dihydroxybenzoate---[aryl-carrier protein] ligase: bacE (BCA_2437).
  Phylloquinol <=> Phylloquinone. Phylloquinone + NADH + H+ <=> Phylloquinol + NAD+ (R03816, EC 1.6.5.2). Catalysed by NAD(P)H dehydrogenase (quinone): BCA_3394, BCA_5090.
  (S)-2-Acetolactate <=> (R)-Acetoin. (S)-2-Acetolactate <=> (R)-Acetoin + CO2 (R02948, EC 4.1.1.5). Catalysed by acetolactate decarboxylase: alsD (BCA_0924).
  L-Valine <=> 3-Methyl-2-oxobutanoic acid. L-Valine + H2O + NAD+ <=> 3-Methyl-2-oxobutanoic acid + Ammonia + NADH + H+ (R01434, EC 1.4.1.9). Catalysed by leucine dehydrogenase: BCA_4274.
  L-Isoleucine <=> (S)-3-Methyl-2-oxopentanoic acid. L-Isoleucine + NAD+ + H2O <=> (S)-3-Methyl-2-oxopentanoic acid + Ammonia + NADH + H+ (R02196, EC 1.4.1.9). Catalysed by leucine dehydrogenase: BCA_4274.
  2-Oxoglutarate <=> Succinyl-CoA. 2 Reduced ferredoxin + Succinyl-CoA + CO2 + 2 H+ <=> 2 Oxidized ferredoxin + 2-Oxoglutarate + CoA (R01197, EC 1.2.7.11, 1.2.7.3). Catalysed by 2-oxoglutarate/2-oxoacid ferredoxin oxidoreductase subunit alpha: BCA_3871; 2-oxoglutarate/2-oxoacid ferredoxin oxidoreductase subunit beta: BCA_3870.
  2-Oxoglutarate <=> Succinyl-CoA. 2-Oxoglutarate + CoA + NAD+ <=> Succinyl-CoA + CO2 + NADH + H+ (R08549, EC 1.2.1.105). Catalysed by 2-oxoglutarate dehydrogenase E1 component: odhA (BCA_1297); dihydrolipoyl dehydrogenase: acoL, pdhD, bfmbC; 2-oxoglutarate dehydrogenase E2 component (dihydrolipoamide succinyltransferase): odhB (BCA_1296).
  L-Glutamate <=> 2-Oxoglutarate. 2 L-Glutamate + NADP+ <=> L-Glutamine + 2-Oxoglutarate + NADPH + H+ (R00114, EC 1.4.1.13). Catalysed by glutamate synthase (NADPH) large chain: BCA_0549.
  L-Glutamate <=> L-Glutamyl 5-phosphate. ATP + L-Glutamate <=> ADP + L-Glutamyl 5-phosphate (R00239, EC 2.7.2.11). Catalysed by glutamate 5-kinase: proB (BCA_3064).
  L-Glutamate <=> N-Acetyl-L-glutamate. Acetyl-CoA + L-Glutamate <=> CoA + N-Acetyl-L-glutamate (R00259, EC 2.3.1.1). Catalysed by amino-acid N-acetyltransferase: BCA_0894; glutamate N-acetyltransferase / amino-acid N-acetyltransferase: argJ (BCA_4244).
  N-Acetyl-L-glutamate <=> N-Acetyl-L-glutamate 5-phosphate. ATP + N-Acetyl-L-glutamate <=> ADP + N-Acetyl-L-glutamate 5-phosphate (R02649, EC 2.7.2.8). Catalysed by acetylglutamate kinase: argB (BCA_4243).
  L-Glutamate + L-Aspartate 4-semialdehyde <=> 2-Oxoglutarate + L-2,4-Diaminobutanoate (R06977, EC 2.6.1.76). Catalysed by diaminobutyrate-2-oxoglutarate transaminase: ectB (BCA_3343).
  Uroporphyrinogen I <=> Coproporphyrinogen I. Uroporphyrinogen I <=> Coproporphyrinogen I + 4 CO2 (R04972, EC 4.1.1.37). Catalysed by uroporphyrinogen decarboxylase: hemE.
  Coproporphyrinogen III <=> Coproporphyrin III. Coproporphyrinogen III + 3 Oxygen <=> Coproporphyrin III + 3 Hydrogen peroxide (R04178, EC 1.3.3.15). Catalysed by protoporphyrinogen/coproporphyrinogen III oxidase: hemY1, hemY2.
  Heme <=> Heme O. Heme + H2O + trans,trans-Farnesyl diphosphate <=> Heme O + Diphosphate (R07411, EC 2.5.1.141). Catalysed by heme o synthase: BCA_4050.
  Heme O <=> Heme A. Heme O + H2O + 2 Acceptor <=> Heme A + 2 Reduced acceptor (R07412, EC 1.17.99.9). Catalysed by heme a synthase: ctaA (BCA_4051).
  Heme <=> 5-Oxo-delta-bilirubin. Heme + 5 Reduced acceptor + 4 Oxygen <=> 5-Oxo-delta-bilirubin + Fe2+ + Formaldehyde + 5 Acceptor + 4 H2O (R10468, EC 1.14.99.48). Catalysed by heme oxygenase (staphylobilin-producing): BCA_3058, isdG (BCA_4648).
  3-Phospho-D-glycerate <=> 3-Phospho-D-glyceroyl phosphate. ATP + 3-Phospho-D-glycerate <=> ADP + 3-Phospho-D-glyceroyl phosphate (R01512, EC 2.7.2.3). Catalysed by phosphoglycerate kinase: pgk (BCA_5249).
  3-Phospho-D-glycerate <=> 3-Phosphonooxypyruvate. 3-Phospho-D-glycerate + NAD+ <=> 3-Phosphonooxypyruvate + NADH + H+ (R01513, EC 1.1.1.95). Catalysed by D-3-phosphoglycerate dehydrogenase / 2-oxoglutarate reductase: BCA_3352.
  L-Serine <=> Pyruvate. L-Serine <=> Pyruvate + Ammonia (R00220, EC 4.3.1.17, 4.3.1.19). Catalysed by L-serine dehydratase: sdaAA1 (BCA_3340), sdaAB1 (BCA_3341), sdaAA2 (BCA_4250), sdaAB2 (BCA_4251); threonine dehydratase: ilvA (BCA_1860), tdcB (BCA_2532).
  O-Phospho-L-serine <=> 3-Phosphonooxypyruvate. O-Phospho-L-serine + 2-Oxoglutarate <=> 3-Phosphonooxypyruvate + L-Glutamate (R04173, EC 2.6.1.52). Catalysed by phosphoserine aminotransferase: serC (BCA_3353).
  L-Cystathionine <=> L-Cysteine. L-Cystathionine + H2O <=> L-Cysteine + Ammonia + 2-Oxobutanoate (R01001, EC 4.4.1.1). Catalysed by cystathionine gamma-lyase / homocysteine desulfhydrase: BCA_4484.
  L-Cystathionine <=> L-Homocysteine. L-Cystathionine + H2O <=> L-Homocysteine + Ammonia + Pyruvate (R01286, EC 4.4.1.13). Catalysed by cysteine-S-conjugate beta-lyase: BCA_4368; cysteine-S-conjugate beta-lyase: BCA_5043, BCA_5044.
  L-Homocysteine <=> L-Methionine. 5-Methyltetrahydrofolate + L-Homocysteine <=> Tetrahydrofolate + L-Methionine (R00946, EC 2.1.1.13). Catalysed by 5-methyltetrahydrofolate--homocysteine methyltransferase: metH (BCA_4363); methionine synthase / methylenetetrahydrofolate reductase (NADH): BCA_4364.
  2-(2'-Methylthio)ethylmalic acid <=> 3-(2'-Methylthio)ethylmalic acid (R08620, EC 4.2.1.170). Catalysed by 3-isopropylmalate/(R)-2-methylmalate dehydratase large subunit: leuC.
  2-Oxo-5-methylthiopentanoic acid <=> Homomethionine. 2-Oxo-5-methylthiopentanoic acid + L-Amino acid <=> Homomethionine + 2-Oxo acid (R08622, EC 2.6.1.-). Catalysed by branched-chain amino acid aminotransferase: ilvE1, ilvE2.
  L-Homocysteine <=> L-Methionine. 5-Methyltetrahydropteroyltri-L-glutamate + L-Homocysteine <=> Tetrahydropteroyltri-L-glutamate + L-Methionine (R04405, EC 2.1.1.14). Catalysed by 5-methyltetrahydropteroyltriglutamate--homocysteine methyltransferase: metE (BCA_4112).
  D-Glycerate <=> 2-Phospho-D-glycerate. D-Glycerate + ATP <=> 2-Phospho-D-glycerate + ADP (R08572, EC 2.7.1.165). Catalysed by glycerate 2-kinase: BCA_0195, BCA_2294.
  2-Phospho-D-glycerate <=> Phosphoenolpyruvate. 2-Phospho-D-glycerate <=> Phosphoenolpyruvate + H2O (R00658, EC 4.2.1.11). Catalysed by enolase 1/2/3: eno (BCA_5246).
  2-Phospho-D-glycerate <=> 3-Phospho-D-glycerate (R01518, EC 5.4.2.11, 5.4.2.12). Catalysed by 2,3-bisphosphoglycerate-dependent phosphoglycerate mutase: BCA_1758, BCA_2158, gpm (BCA_2573), BCA_3841, BCA_5102; 2,3-bisphosphoglycerate-independent phosphoglycerate mutase: gpmI (BCA_5247).
  Ammonia <=> L-Glutamine. L-Glutamine + H2O <=> L-Glutamate + Ammonia (R00256, EC 3.5.1.2, 6.3.5.5). Catalysed by glutaminase: glsA1 (BCA_0519); carbamoyl-phosphate synthase large subunit: carB; carbamoyl-phosphate synthase small subunit: BCA_3988; phosphoribosylformylglycinamidine synthase subunit PurQ / glutaminase: purQ (BCA_0367).
  L-Proline <=> (S)-1-Pyrroline-5-carboxylate. L-Proline + NAD+ <=> (S)-1-Pyrroline-5-carboxylate + NADH + H+ (R01248, EC 1.5.1.2). Catalysed by pyrroline-5-carboxylate reductase: BCA_0243, proC1 (BCA_3065), proC3 (BCA_4249).
  L-Proline <=> (S)-1-Pyrroline-5-carboxylate. L-Proline + NADP+ <=> (S)-1-Pyrroline-5-carboxylate + NADPH + H+ (R01251, EC 1.5.1.2). Catalysed by pyrroline-5-carboxylate reductase: BCA_0243, proC1, proC3.
  L-Proline <=> (S)-1-Pyrroline-5-carboxylate. L-Proline + Quinone <=> (S)-1-Pyrroline-5-carboxylate + Hydroquinone (R01253, EC 1.5.5.2). Catalysed by proline dehydrogenase: BCA_5157.
  ATP + Glycerol <=> ADP + sn-Glycerol 3-phosphate (R00847, EC 2.7.1.30). Catalysed by glycerol kinase: glpK (BCA_1064).
  ATP + Glycerone <=> ADP + Glycerone phosphate (R01011, EC 2.7.1.29). Catalysed by triose/dihydroxyacetone kinase / FAD-AMP lyase (cyclizing): BCA_1007.
  Links D-Glyceraldehyde and D-Glycerate. D-Glyceraldehyde + NAD+ + H2O <=> D-Glycerate + NADH + H+ (R01752, EC 1.2.1.3). Catalysed by aldehyde dehydrogenase (NAD+): BCA_1336, BCA_2912, dhaS.
  Links Triacylglycerol and 1,2-Diacyl-sn-glycerol. Triacylglycerol + H2O <=> 1,2-Diacyl-sn-glycerol + Fatty acid (R02250, EC 3.1.1.3). Catalysed by triacylglycerol lipase: BCA_2697, BCA_4997.
  CDP-diacylglycerol <=> Phosphatidylserine. CDP-diacylglycerol + L-Serine <=> CMP + Phosphatidylserine (R01800, EC 2.7.8.8). Catalysed by CDP-diacylglycerol---serine O-phosphatidyltransferase: pssA (BCA_0999), BCA_1471.
  Phosphatidylserine <=> Phosphatidylethanolamine. Phosphatidylserine <=> Phosphatidylethanolamine + CO2 (R02055, EC 4.1.1.65). Catalysed by phosphatidylserine decarboxylase: psd (BCA_4449).
